One subsystem of AGORA2 Helicobacter pylori GAM250T, a genome-scale metabolic model of Helicobacter pylori GAM250T, version 2.01: 12 reactions and 13 genes.
Reactions are grouped by the subsystem they have in other AGORA2 strains.

- D-Erythrose 4-phosphate + H2O + NAD+ <=> 4-Phospho-D-erythronate + 2 H+ + NADH in the cytoplasm. Erythrose 4-phosphate dehydrogenase (EC 1.2.1.72), encoded by 1159040.3.1228.peg or 1159040.3.256.peg.
- 4-Phospho-D-erythronate + NAD+ <=> H+ + NADH + 2-Oxo-3-hydroxy-4-phosphobutanoate in the cytoplasm. Erythronate 4-phosphate (4per) dehydrogenase (EC 1.1.1.290), encoded by 1159040.3.1330_4.peg or 1159040.3.724_4.peg.
- L-glutamate + 2-Oxo-3-hydroxy-4-phosphobutanoate <=> 2-Oxoglutarate + O-Phospho-4-hydroxy-L-threonine in the cytoplasm. O-Phospho-4-hydroxy-L-threonine:2-oxoglutarate aminotransferase (EC 2.6.1.52), encoded by 1159040.3.160.peg.
- H2O + O-Phospho-4-hydroxy-L-threonine => 4-Hydroxy-L-threonine + phosphate in the cytoplasm. 4-Hydroxy-L-threonine synthase (EC 4.2.3.1), encoded by HMPREF1412_RS04855 or WP_001950197.1.
- NAD+ + O-Phospho-4-hydroxy-L-threonine <=> 2-Amino-3-oxo-4-phosphonooxybutyrate + H+ + NADH in the cytoplasm. NAD-dependent threonine 4-phosphate dehydrogenase (EC 1.1.1.262), encoded by 1159040.3.1386_6.peg.
- 2-Amino-3-oxo-4-phosphonooxybutyrate + H+ => 3-Amino-2-oxopropyl phosphate + CO2 in the cytoplasm. 4-hydroxythreonine-4-phosphate dehydrogenase (EC 1.1.1.262), encoded by HMPREF1412_RS06230 or WP_001949357.1.
- 3-Amino-2-oxopropyl phosphate + 1-deoxy-D-xylulose 5-phosphate => 2 H2O + H+ + Pyridoxine 5-phosphate + phosphate in the cytoplasm. pyridoxine 5-phosphate synthase (EC 2.6.99.2), encoded by 1159040.3.1385.peg.
- NAD+ + O-Phospho-4-hydroxy-L-threonine <=> 3-Amino-2-oxopropyl phosphate + CO2 + NADH in the cytoplasm. 4-(phosphonooxy)threonine:NAD oxidoreductase, encoded by HMPREF1412_RS06230 or WP_001949357.1.
- ATP + Pyridoxamine => ADP + H+ + Pyridoxamine 5-phosphate in the cytoplasm. Pyridoxamine Kinase (EC 2.7.1.35), encoded by WP_000261675.1 or HMPREF1412_RS05195.
- ATP + Pyridoxine => ADP + H+ + Pyridoxine 5-phosphate in the cytoplasm. Pyridoxine Kinase (EC 2.7.1.35), encoded by WP_000261675.1 or HMPREF1412_RS05195.
- O2 + Pyridoxine => Hydrogen peroxide + Pyridoxal in the cytoplasm. Pyridoxine:Oxygen Oxidoreductase (Deaminating) irreversible, no gene assigned.
- ATP + Pyridoxal => ADP + H+ + Pyridoxal 5-phosphate in the cytoplasm. Pyridoxal Kinase (EC 2.7.1.35), encoded by HMPREF1412_RS05195 or WP_000261675.1.

Genes: HMPREF1412_RS04855, WP_001950197.1, HMPREF1412_RS06230, WP_001949357.1, 1159040.3.1228.peg, 1159040.3.256.peg, 1159040.3.160.peg, 1159040.3.1385.peg, 1159040.3.1330_4.peg, 1159040.3.724_4.peg, 1159040.3.1386_6.peg, WP_000261675.1, HMPREF1412_RS05195

Subsystem: Vitamin B6 metabolism